Starch and sucrose metabolism in Saccharomyces cerevisiae S288C
Subsystem of Model Exported from COBRA Toolbox (hongzhonglu/yeast_GEM_multi_omics_analysis), a genome-scale metabolic model of Saccharomyces cerevisiae S288C. It holds 8 reactions and 21 genes.

1. 1,3-beta-glucan synthase (r_0005)
   UDP-D-glucose → (1->3)-beta-D-glucan + H+ + UDP  (cytoplasm)
   Genes: (RHO1 and FKS1) or (RHO1 and GSC2) or (RHO1 and FKS3)
   Note: MetaNetX ID curated (PR #220)

2. 1,6-beta-glucan synthase (r_0006)
   UDP-D-glucose → (1->6)-beta-D-glucan + H+ + UDP  (cytoplasm)
   Genes: SKN1 or KRE6

3. alpha,alpha-trehalase (r_0193)
   H2O + trehalose → 2 D-glucose  (cytoplasm)
   Genes: ATH1 or NTH2

4. alpha,alpha-trehalose-phosphate synthase (UDP-forming) (r_0195)
   D-glucose 6-phosphate + UDP-D-glucose → alpha,alpha-trehalose 6-phosphate + H+ + UDP  (cytoplasm)
   Genes: (TPS1 and TPS2 and TSL1) or (TPS1 and TPS2 and TPS3)
   Note: MetaNetX ID curated (PR #220)

5. trehalose-phosphatase (r_1051)
   alpha,alpha-trehalose 6-phosphate + H2O → phosphate + trehalose  (cytoplasm)
   Genes: (TPS1 and TPS2 and TSL1) or (TPS1 and TPS2 and TPS3)

6. exo-1,3-beta-glucan glucohydrase (r_0370)
   (1->3)-beta-D-glucan + H2O → D-glucose  (cytoplasm)
   Genes: EXG2 or BGL2 or EXG1 or DSE4 or SPR1

7. glycogen (starch) synthase (r_0510)
   UDP-D-glucose → glycogen + H+ + UDP  (cytoplasm)
   Genes: (GSY1 and GLG2) or (GSY1 and GLG1) or (GLG2 and GSY2) or (GLG1 and GSY2)
   Note: MetaNetX ID curated (PR #220) | model.S(610,399) curated (PR #222)

8. alpha-glucosidase (r_4378)
   H2O + 6-O-alpha-D-glucopyranosyl-D-fructofuranose → D-fructose + D-glucose  (cytoplasm)

Genes: RHO1, FKS1, GSC2, FKS3, SKN1, KRE6, ATH1, NTH2, TPS1, TPS2, TSL1, TPS3, EXG2, BGL2, EXG1, DSE4, SPR1, GSY1, GLG2, GLG1, GSY2